One subsystem of AGORA2 Escherichia coli KTE18, a genome-scale metabolic model of Escherichia coli KTE18, version 2.01: 182 reactions and 4 genes.

reaction | equation | compartment | EC | gene rule | PMID
1-hydroxy S-ibuprofen beta-glucuronidase | 1-hydroxy S-ibuprofen-glucuronide + H2O => 1-hydroxy S-ibuprofen + D-glucuronate + H+ | cytosol | - | 1169337.3.2136_56.peg | -
1-OH-midazolam-glucuronide beta-glucuronidase | 1-OH-midazolam-glucuronide + H2O => 1-OH-midazolam + D-glucuronate | cytosol | - | 1169337.3.2136_56.peg | -
2-hydroxy-atorvastatin-acyl-glucuronide beta-glucuronidase | 2-hydroxy-atorvastatin-acyl-glucuronide + H2O => 2-hydroxy-atorvastatin-acid / ortho-hydroxy-atorvastatin acid + D-glucuronate + H+ | cytosol | - | 1169337.3.2136_56.peg | -
2-hydroxy-atorvastatin-lactone-glucuronide beta-glucuronidase | 2-hydroxy-atorvastatin-lactone-glucuronide + H2O => 2-hydroxy-atorvastatin-lactone / ortho-hydroxy-atorvastatin lactone + D-glucuronate | cytosol | - | 1169337.3.2136_56.peg | -
2-hydroxy-S-ibuprofen beta-glucuronidase | 2-hydroxy S-ibuprofen-glucuronide + H2O => 2-hydroxy-S-ibuprofen + D-glucuronate + H+ | cytosol | - | 1169337.3.2136_56.peg | -
2-Hydroxy Carbamazepine Glucuronide beta-glucuronidase | 2-Hydroxy Carbamazepine Glucuronide + H2O => 2-Hydroxycarbamazepine + D-glucuronate | cytosol | - | 1169337.3.2136_56.peg | -
2-Hydroxymetronidazole Glucuronide beta-glucuronidase | 2-Hydroxymetronidazole Glucuronide + H2O => 2-Hydroxymetronidazole + D-glucuronate | cytosol | - | 1169337.3.2136_56.peg | -
3-hydroxy S-ibuprofen beta-glucuronidase | 3-hydroxy S-ibuprofen-glucuronide + H2O => 3-hydroxy S-ibuprofen + D-glucuronate + H+ | cytosol | - | 1169337.3.2136_56.peg | -
3-Hydroxy Carbamazepine Glucuronide beta-glucuronidase | 3-Hydroxy Carbamazepine Glucuronide + H2O => 3-Hydroxycarbamazepine + D-glucuronate | cytosol | - | 1169337.3.2136_56.peg | -
3-Hydroxydesloratadine Glucuronide beta-glucuronidase | 3-Hydroxydesloratadine Glucuronide + H2O => 3-Hydroxydesloratadine + D-glucuronate | cytosol | - | 1169337.3.2136_56.peg | -
3-Hydroxy N-Desethylamiodarone Glucuronide (3-Hydroxy_MDEA_Glc) (M15) beta-glucuronidase | 3-Hydroxy N-Desethylamiodarone Glucuronide (3-Hydroxy_MDEA_Glc) (M15) + H2O => 3-Hydroxy N-Desethylamiodarone (3-Hydroxy_MDEA) (M8) + D-glucuronate | cytosol | - | 1169337.3.2136_56.peg | -
3-Hydroxymorphinan O-Glucuronide beta-glucuronidase | 3-Hydroxymorphinan O-Glucuronide + H2O => 3-Hydroxymorphinan + D-glucuronate | cytosol | - | 1169337.3.2136_56.peg | -
4-Dehydroxytempol 1-O-Glucuronide beta-glucuronidase | 4-Dehydroxytempol 1-O-Glucuronide + H2O => 4-Dehydroxytempol + D-glucuronate + H+ | cytosol | - | 1169337.3.2136_56.peg | -
4-OH-midazolam-glucuronide beta-glucuronidase | 4-OH-midazolam-glucuronide + H2O => 4-OH-midazolam + D-glucuronate | cytosol | - | 1169337.3.2136_56.peg | -
4-Hydroxydiclofenac Glucuronide beta-glucuronidase | 4-Hydroxydiclofenac Glucuronide + H2O => 4-Hydroxydiclofenac + D-glucuronate + H+ | cytosol | - | 1169337.3.2136_56.peg | -
4-Hydroxybenzyl Ketoprofen Glucuronide beta-glucuronidase | 4-Hydroxybenzyl Ketoprofen Glucuronide + H2O => 4-Hydroxybenzyl Ketoprofen + D-glucuronate + H+ | cytosol | - | 1169337.3.2136_56.peg | -
4-Hydroxy Levamisole Glucuronide beta-glucuronidase | 4-Hydroxy Levamisole Glucuronide + H2O => 4-Hydroxy Levamisole (M1) + D-glucuronate | cytosol | - | 1169337.3.2136_56.peg | -
4-Hydroxymethamphetamine Glucuronide beta-glucuronidase | 4-Hydroxymethamphetamine Glucuronide + H2O => 4-Hydroxymethamphetamine + D-glucuronate + H+ | cytosol | - | 1169337.3.2136_56.peg | -
4-Hydroxypropranolol Glucuronide beta-glucuronidase | 4-Hydroxypropranolol Glucuronide + H2O => 4-Hydroxypropanolol + D-glucuronate | cytosol | - | 1169337.3.2136_56.peg | -
4-Hydroxy Triazolam Glucuronide beta-glucuronidase | 4-Hydroxy Triazolam Glucuronide + H2O => 4-Hydroxytriazolam + D-glucuronate | cytosol | - | 1169337.3.2136_56.peg | -
4-Hydroxyvoriconazole Glucuronide beta-glucuronidase | 4-Hydroxyvoriconazole Glucuronide + H2O => 4-Hydroxyvoriconazole + D-glucuronate + H+ | cytosol | - | 1169337.3.2136_56.peg | -
Dihydrouracil Dehydrogenase (NADP) (5,6-dihydro-fluorouracil) | 5,6-Dihydro-5-fluorouracil + NADP+ <=> 5-Fluorouracil + H+ + NADPH | cytosol | - | 1169337.3.2716_36.peg | -
5-hydroxy-fluvastatin-glucuronide beta-glucuronidase | 5-hydroxy-fluvastatin-glucuronide + H2O => 5-hydroxy-fluvastatin + D-glucuronate | cytosol | - | 1169337.3.2136_56.peg | -
5-Hydroxy-Sulfapyridine-O-Glucuronide beta-glucuronidase | 5-Hydroxy-Sulfapyridine-O-Glucuronide + H2O => 5-Hydroxy-Sulfapyridine + D-glucuronate + H+ | cytosol | - | 1169337.3.2136_56.peg | -
6-beta-OH-gliclazide-glucuronide beta-glucuronidase | 6-beta-OH-gliclazide-glucuronide + H2O => 6-beta-OH-gliclazide + D-glucuronate | cytosol | - | 1169337.3.2136_56.peg | -
6-hydroxy-fluvastatin-glucuronide beta-glucuronidase | 6-hydroxy-fluvastatin-glucuronide + H2O => 6-hydroxy-fluvastatin + D-glucuronate | cytosol | - | 1169337.3.2136_56.peg | -
7-beta-OH-gliclazide beta-glucuronidase | 7-beta-OH-gliclazide-glucuronide + H2O => 7-beta-OH-gliclazide + D-glucuronate | cytosol | - | 1169337.3.2136_56.peg | -
7-hydroxy-Efavirenz Glucuronide beta-glucuronidase | 7-hydroxy-Efavirenz Glucuronide + H2O => 7-hydroxy-Efavirenz + D-glucuronate + H+ | cytosol | - | 1169337.3.2136_56.peg | -
8 14-Dihydroxyefavirenz Glucuronide beta-glucuronidase | 8,14-Dihydroxyefavirenz Glucuronide + H2O => 8,14-Dihydroxyefavirenz + D-glucuronate + H+ | cytosol | - | 1169337.3.2136_56.peg | -
8-hydroxy-Efavirenz Glucuronide beta-glucuronidase | 8-hydroxy-Efavirenz Glucuronide + H2O => 8-hydroxy-Efavirenz + D-glucuronate + H+ | cytosol | - | 1169337.3.2136_56.peg | -
5-aminosalicylic acid acetylation | 5-Aminosalicylic Acid (Mesalamine) + Acetyl-CoA => N-Acetyl-5-Aminosalicylic Acid + CoA | cytosol | - | 1169337.3.2036_48.peg | -
Acetaminophen glucuronide beta-glucuronidase | Acetaminophen glucuronide + H2O => acetaminophen/ paracetamol + D-glucuronate | cytosol | - | 1169337.3.2136_56.peg | -
Acetaminophen Glucuronide beta-glucuronidase | Acetaminophen Glucuronide + H2O => acetaminophen/ paracetamol + D-glucuronate | cytosol | - | 1169337.3.2136_56.peg | -
Acetyl 4-Aminobenzoylglycine Glucuronide beta-glucuronidase | Acetyl 4-Aminobenzoylglycine Glucuronide + H2O => Acetyl 4-Aminobenzoylglycine + D-glucuronate | cytosol | - | 1169337.3.2136_56.peg | -
Glycerone Phosphate Phosphohydrolase (Fostamatinib), periplasmatic | O2 [periplasm] + R788 (Fostamatinib) [periplasm] => CO2 [periplasm] + H+ [cytosol] + phosphate [cytosol] + R406 [periplasm] | several | - | - | -
4-Hydroxyalprazolam Glucuronide beta-glucuronidase | 4-Hydroxyalprazolam Glucuronide + H2O => 4-Hydroxyalprazolam + D-glucuronate | cytosol | - | 1169337.3.2136_56.peg | -
Alpha-Hydroxyalprazolam Glucuronide beta-glucuronidase | Alpha-Hydroxyalprazolam Glucuronide + H2O => Alpha-Hydroxyalprazolam + D-glucuronate | cytosol | - | 1169337.3.2136_56.peg | -
Desmethylalfentanil Glucuronide (AM14 Glucuronide) beta-glucuronidase | Desmethylalfentanil Glucuronide (AM14 Glucuronide) + H2O => Desmethylalfentanil (AM14) + D-glucuronate + H+ | cytosol | - | 1169337.3.2136_56.peg | -
AM1c-glucuronide (cyclosporine) beta-glucuronidase | AM1c-glucuronide (cyclosporine) + H2O => AM1c (cyclosporine) + D-glucuronate | cytosol | - | 1169337.3.2136_56.peg | -
N-(4-Hydroxyphenyl)Propanamide Glucuronide (AM5 Glucuronide) beta-glucuronidase | N-(4-Hydroxyphenyl)Propanamide Glucuronide (AM5 Glucuronide) + H2O => N-(4-Hydroxyphenyl)Propanamide (AM5) + D-glucuronate + H+ | cytosol | - | 1169337.3.2136_56.peg | -
Desmethylnoralfentanil Glucuronide (AM6 Glucuronide) beta-glucuronidase | Desmethylnoralfentanil Glucuronide (AM6 Glucuronide) + H2O => Desmethylnoralfentanil (AM6) + D-glucuronate + H+ | cytosol | - | 1169337.3.2136_56.peg | -
Carboxylamiodarone Glucuronide (M19) beta-glucuronidase | Carboxylamiodarone Glucuronide (M19) + H2O => Carboxylamiodarone (M12) + D-glucuronate + H+ | cytosol | - | 1169337.3.2136_56.peg | -
Amiodarone Glucuronide (M16) beta-glucuronidase | Amiodarone Glucuronide (M16) + H2O => Amiodarone + D-glucuronate + H+ | cytosol | - | 1169337.3.2136_56.peg | -
Amantadine M6 Glucuronide beta-glucuronidase | Amantadine M6 Glucuronide + H2O => Oxidation Product Of M3 M6 + D-glucuronate | cytosol | - | 1169337.3.2136_56.peg | -
4-Aminobenzoylglycine Glucuronide beta-glucuronidase | 4-Aminobenzoylglycine Glucuronide + H2O => 4-Aminobenzoylglycine + D-glucuronate | cytosol | - | 1169337.3.2136_56.peg | -
atorvastatin-acyl-glucuronide / G2 beta-glucuronidase | atorvastatin-acyl-glucuronide / G2 => atorvastatin-lactone + D-glucuronate | cytosol | - | 1169337.3.2136_56.peg | -
atorvastatin-ether-glucuronide -G1 beta-glucuronidase | atorvastatin-ether-glucuronide -G1 + 2 H2O => atorvastatin-acid + 2 D-glucuronate | cytosol | - | 1169337.3.2136_56.peg | -
atorvastatin-lactone-ether-glucuronide / G3 beta-glucuronidase | atorvastatin-lactone-ether-glucuronide / G3 + H2O => atorvastatin-lactone + D-glucuronate | cytosol | - | 1169337.3.2136_56.peg | -
Bis-(P-Hydroxy-Phenyl)-Pyridyl-2-Methane Glucuronide beta-glucuronidase | Bis-(P-Hydroxy-Phenyl)-Pyridyl-2-Methane Glucuronide + H2O => (Bis-(P-Hydroxyphenyl)-Pyridyl-2-Methane + D-glucuronate + H+ | cytosol | - | 1169337.3.2136_56.peg | -
BILR M10 beta-glucuronidase | BILR M10 + H2O => BILR 355 + D-glucuronate + H+ | cytosol | - | 1169337.3.2136_56.peg | -
BILR M12 beta-glucuronidase | BILR M12 + H2O => BILR M7 + D-glucuronate + H+ | cytosol | - | 1169337.3.2136_56.peg | -
BILR M15 beta-glucuronidase | BILR M15 + H2O => BILR M14 + D-glucuronate + H+ | cytosol | - | 1169337.3.2136_56.peg | -
BILR M16 beta-glucuronidase | BILR M16 + H2O => BILR 355 + D-glucuronate + H+ | cytosol | - | 1169337.3.2136_56.peg | -
Bosentan Glucuronide beta-glucuronidase | Bosentan Glucuronide + H2O => Bosentan + D-glucuronate + H+ | cytosol | - | 1169337.3.2136_56.peg | -
Benzoic Acid Glucuronide beta-glucuronidase | Benzoic Acid Glucuronide + H2O => benzoate + D-glucuronate + H+ | cytosol | - | 1169337.3.2136_56.peg | -
S-carboxy ibuprofen beta-glucuronidase | S-carboxy ibuprofen glucuronide + H2O => S-carboxy ibuprofen + D-glucuronate + H+ | cytosol | - | 1169337.3.2136_56.peg | -
Carbamazepine Glucuronide beta-glucuronidase | Carbamazepine Glucuronide + H2O => Carbamazepine + D-glucuronate | cytosol | - | 1169337.3.2136_56.peg | -
Cytochrome Cbb3 oxidase (Ubiquinol), periplasmatic | 4 H+ [cytosol] + 0.5 O2 [cytosol] + Ubiquinol-8 [cytosol] => H2O [cytosol] + 4 H+ [periplasm] + Ubiquinone-8 [cytosol] | several | - | - | -
CD6168 Glucuronide beta-glucuronidase | CD6168 Glucuronide + H2O => CD6168 + D-glucuronate + 2 H+ | cytosol | - | 1169337.3.2136_56.peg | -
Chloramphenicol 3-Glucuronide beta-glucuronidase | Chloramphenicol 3-Glucuronide + H2O => Chloramphenicol + D-glucuronate | cytosol | - | 1169337.3.2136_56.peg | -
Carboxycelecoxib Glucuronide beta-glucuronidase | Carboxycelecoxib Glucuronide + H2O => Carboxycelecoxib + D-glucuronate + H+ | cytosol | - | 1169337.3.2136_56.peg | -
Celecoxib Glucuronide beta-glucuronidase | Celecoxib Glucuronide + H2O => Celecoxib + D-glucuronate | cytosol | - | 1169337.3.2136_56.peg | -
Clopidogrel Acyl-Beta-D-Glucuronide beta-glucuronidase | Clopidogrel Acyl-Beta-D-Glucuronide + H2O => Clopidogrel Carboxylic Acid + D-glucuronate | cytosol | - | 1169337.3.2136_56.peg | -
cerivastatin-M1-glucuronide beta-glucuronidase | cerivastatin-M1-glucuronide + H2O => cerivastatin-M1 + D-glucuronate | cytosol | - | 1169337.3.2136_56.peg | -
cerivastatin-M23-glucuronide beta-glucuronidase | cerivastatin-M23-glucuronide + H2O => cerivastatin-M23 + D-glucuronate | cytosol | - | 1169337.3.2136_56.peg | -
Deaminated Amiodarone Glucuronide (M14) beta-glucuronidase | Deaminated Amiodarone Glucuronide (M14) + H2O => Deaminated Amiodarone (M5) + D-glucuronate | cytosol | - | 1169337.3.2136_56.peg | -
Diclofenac Acyl Glucuronide beta-glucuronidase | Diclofenac Acyl Glucuronide + H2O => Diclofenac + D-glucuronate + H+ | cytosol | - | 1169337.3.2136_56.peg | -
Di-N-Desethylamiodarone Glucuronide Conjugate (DDEA_Glc) beta-glucuronidase | Di-N-Desethylamiodarone Glucuronide Conjugate (DDEA_Glc) + H2O => Di-N-Desethylamiodarone (DDEA) + D-glucuronate | cytosol | - | 1169337.3.2136_56.peg | -
Desmethylastemozole Glucuronide beta-glucuronidase | Desmethylastemozole Glucuronide + H2O => Desmethylastemizole + D-glucuronate | cytosol | - | 1169337.3.2136_56.peg | -
Digoxin 16-Glucuronide beta-glucuronidase | Digoxin 16-Glucuronide + H2O => Digoxin + D-glucuronate + H+ | cytosol | - | 1169337.3.2136_56.peg | -
Deleobuvir Glucuronide beta-glucuronidase | Deleobuvir Glucuronide + H2O => Deleobuvir + D-glucuronate + 2 H+ | cytosol | - | 1169337.3.2136_56.peg | -
Donepezil Metabolite M11 beta-glucuronidase | Donepezil Metabolite M11 + H2O => 6-O-Desmethyldonepezil + D-glucuronate | cytosol | - | 1169337.3.2136_56.peg | -
Donepezil Metabolite M12 beta-glucuronidase | Donepezil Metabolite M12 + H2O => 5-O-Desmethyl Donepezil + D-glucuronate | cytosol | - | 1169337.3.2136_56.peg | -
Donepezil Metabolite M13 beta-glucuronidase | Donepezil Metabolite M13 + H2O => Donepezil Metabolite M9 + D-glucuronate | cytosol | - | 1169337.3.2136_56.peg | -
Donepezil Metabolite M14 beta-glucuronidase | Donepezil Metabolite M14 + H2O => Donepezil Metabolite M9 + D-glucuronate | cytosol | - | 1169337.3.2136_56.peg | -
Etravarine Dihydroxylated Glucuronide beta-glucuronidase | Etravarine Dihydroxylated Glucuronide + H2O => Etravarine Dihydroxylated (M4, M5, M6) + D-glucuronate + H+ | cytosol | - | 1169337.3.2136_56.peg | -
Dihydroxyvoriconazole Glucuronide beta-glucuronidase | Dihydroxyvoriconazole Glucuronide + H2O => Dihydroxyvoriconazole + D-glucuronate + H+ | cytosol | - | 1169337.3.2136_56.peg | -
Dextrorphan O-Glucuronide beta-glucuronidase | Dextrorphan O-Glucuronide + H2O => Dextrorphan + D-glucuronate + H+ | cytosol | - | 1169337.3.2136_56.peg | -
Efavirenz Glucuronide beta-glucuronidase | Efavirenz Glucuronide + H2O => Efavirenz + D-glucuronate + H+ | cytosol | - | 1169337.3.2136_56.peg | -
Eltrombopag Glucuronide (M2) beta-glucuronidase | Eltrombopag Glucuronide (M2) + H2O => Eltrombopag + D-glucuronate + H+ | cytosol | - | 1169337.3.2136_56.peg | -
Eltrombopag M4 (Glucuronide Conjugate) beta-glucuronidase | Eltrombopag M4 (Glucuronide Conjugate) + H2O => D-glucuronate + H+ + Sb_Y (Intermediate Of M4) | cytosol | - | 1169337.3.2136_56.peg | -
Estradiol-17-glucuronide beta-glucuronidase | 17beta-estradiol 3-glucosiduronic acid + H2O => Estradiol c + D-glucuronate + H+ | cytosol | - | 1169337.3.2136_56.peg | -
Estriol-16-glucuronide beta-glucuronidase | 16-Glucuronide-estriol + H2O => Estriol c + D-glucuronate + H+ | cytosol | - | 1169337.3.2136_56.peg | -
Estrone-3-glucuronide beta-glucuronidase | estrone 3-glucosiduronic acid + H2O => Estrone cytosol + D-glucuronate + H+ | cytosol | - | 1169337.3.2136_56.peg | -
Ezetimibe Glucuronide beta-glucuronidase | Ezetimibe Glucuronide + H2O => Ezetimibe + D-glucuronate | cytosol | - | 1169337.3.2136_56.peg | -
Cytosine Deaminase (5-Fluorocytosine) | 5-Fluorocytosine + H2O + H+ => 5-Fluorouracil + Ammonium | cytosol | - | 1169337.3.921.peg | -
Cytosine Deaminase (5-Fluorocytosine), periplasmatic | 5-Fluorocytosine + H2O + H+ => 5-Fluorouracil + Ammonium | periplasm | - | - | -
fluvstatin-glucuronide beta-glucuronidase | fluvstatin-glucuronide + H2O => fluvastatin + D-glucuronate | cytosol | - | 1169337.3.2136_56.peg | -
des-isopropyl-dihydro-fluvastatin-tetranor-glucuronide beta-glucuronidase | des-isopropyl-dihydro-fluvastatin-tetranor-glucuronide + H2O => des-isopropyl-dihydro-fluvastatin-tetranor + D-glucuronate | cytosol | - | 1169337.3.2136_56.peg | -
Galantamine Glucuronide beta-glucuronidase | Galantamine Glucuronide + H2O => D-glucuronate + Galantamine | cytosol | - | 1169337.3.2136_56.peg | -
Gemfibrozil 1-O-Beta-Glucuronide beta-glucuronidase | Gemfibrozil 1-O-Beta-Glucuronide + H2O => D-glucuronate + Gemfibrozil + H+ | cytosol | - | 1169337.3.2136_56.peg | -
M3 Glucuronide beta-glucuronidase | M3 Glucuronide + H2O => D-glucuronate + Gemfibrozil M3 (Benzoic Acid Metabolite) + H+ | cytosol | - | 1169337.3.2136_56.peg | -
M2 Glucuronide beta-glucuronidase | M2 Glucuronide + H2O => D-glucuronate + Gemfibrozil M2 (Benzyl Alcohol Metabolite) + H+ | cytosol | - | 1169337.3.2136_56.peg | -
M1 Glucuronide beta-glucuronidase | M1 Glucuronide + H2O => D-glucuronate + Gemfibrozil M1 (4-Ring Hydroxylated Metabolite) + H+ | cytosol | - | 1169337.3.2136_56.peg | -
glucuronide-thiomethyl-acetaminophen conjugate beta-glucuronidase | glucuronide-thiomethyl-acetaminophen conjugate + H2O => D-glucuronate + thiomethyl-conjugate-acetaminophen | cytosol | - | 1169337.3.2136_56.peg | -
H+/K+ Gastric/Non-Gastric P-ATPase And ABC ATPase, periplasmatic | ATP [cytosol] + H2O [cytosol] + potassium [periplasm] => ADP [cytosol] + H+ [periplasm] + potassium [cytosol] + phosphate [cytosol] | several | 3.6.3.10, 3.6.3.12 | - | -
Hesperetin 3 7-Diglucuronide beta-glucuronidase | H2O + Hesperetin 3,7-Diglucuronide => D-glucuronate + Hesperetin 7-O-Glucuronide (Aglycone Of Hesperidin) | cytosol | - | 1169337.3.2136_56.peg | -
Hesperetin 7-O-Glucuronide (Aglycone Of Hesperidin) beta-glucuronidase | H2O + Hesperetin 7-O-Glucuronide (Aglycone Of Hesperidin) => D-glucuronate + Hesperetin | cytosol | - | 1169337.3.2136_56.peg | -
Hesperetin 3 7-Diglucuronide beta-glucuronidase | H2O + Hesperetin 3,7-Diglucuronide => D-glucuronate + Hesperetin 3-O-Glucuronide (Aglycone Of Hesperidin) | cytosol | - | 1169337.3.2136_56.peg | -
Hesperetin 3-O-Glucuronide (Aglycone Of Hesperidin) beta-glucuronidase | H2O + Hesperetin 3-O-Glucuronide (Aglycone Of Hesperidin) => D-glucuronate + Hesperetin | cytosol | - | 1169337.3.2136_56.peg | -
Hesperetin 3-O-Glucuronide 7-Sulfate beta-glucuronidase | H2O + Hesperetin 3-O-Glucuronide 7-Sulfate => D-glucuronate + H+ + Hesperetin 7-O-Sulfate | cytosol | - | 1169337.3.2136_56.peg | -
Hesperetin 7-O-Glucuronide 3-Sulfate beta-glucuronidase | H2O + Hesperetin 7-O-Glucuronide 3-Sulfate => D-glucuronate + H+ + Hesperetin 3-O-Sulfate | cytosol | - | 1169337.3.2136_56.peg | -
ibuprofen acyl glucuronide beta-glucuronidase | H2O + ibuprofen acyl glucuronide => D-glucuronate + H+ + ibuprofen-S | cytosol | - | 1169337.3.2136_56.peg | -
Indomethacin Glucuronide beta-glucuronidase | H2O + Indomethacin Glucuronide => D-glucuronate + H+ + Indomethacin | cytosol | - | 1169337.3.2136_56.peg | -
Indanyl Glucuronide M1 beta-glucuronidase | H2O + Indanyl Glucuronide M1 => D-glucuronate + H+ + Indinavir | cytosol | - | 1169337.3.2136_56.peg | -
5-aminosalicylic acid acetylation | Acetyl-CoA + Isoniazid <=> N-Acetylisoniazid + CoA | cytosol | - | 1169337.3.2036_48.peg | -
Isosorbide 5-Mononitrate 2-Beta-D-Glucuronide beta-glucuronidase | H2O + Isosorbide 5-Mononitrate 2-Beta-D-Glucuronide => D-glucuronate + Isosorbide 5-Mononitrate | cytosol | - | 1169337.3.2136_56.peg | -
Ketoprofen Glucuronide beta-glucuronidase | H2O + Ketoprofen Glucuronide => D-glucuronate + H+ + Ketoprofen (2-(3-Benzoylphenyl)Propionic Acid) | cytosol | - | 1169337.3.2136_56.peg | -
Losartan-N1-glucuronide beta-glucuronidase | H2O + Losartan-N1-glucuronide => D-glucuronate + H+ + Losartan | cytosol | - | 1169337.3.2136_56.peg | -
Losartan-M4 (glucuronide derivative) beta-glucuronidase | H2O + Losartan-M4 (glucuronide derivative) => D-glucuronate + H+ + Losartan-E3174/ losartan-M6 | cytosol | - | 1169337.3.2136_56.peg | -
Losartan-N2-glucuronide / Losartan-M7 beta-glucuronidase | H2O + Losartan-N2-glucuronide / Losartan-M7 => D-glucuronate + H+ + Losartan | cytosol | - | 1169337.3.2136_56.peg | -
Midazolam-glucuronide beta-glucuronidase | H2O + Midazolam-Glucuronide => D-glucuronate + H+ + Midazolam | cytosol | - | 1169337.3.2136_56.peg | -
Midazolam Glucuronide beta-glucuronidase | H2O + Midazolam Glucuronide => D-glucuronate + Midazolam | cytosol | - | 1169337.3.2136_56.peg | -
Misonidazole Glucuronide beta-glucuronidase | H2O + Misonidazole Glucuronide => D-glucuronate + Misonidazole | cytosol | - | 1169337.3.2136_56.peg | -
Morphine 3-Glucuronide beta-glucuronidase | H2O + Morphine 3-Glucuronide => D-glucuronate + H+ + Morphine | cytosol | - | 1169337.3.2136_56.peg | -
Morphine 6-Glucuronide beta-glucuronidase | H2O + Morphine 6-Glucuronide => D-glucuronate + H+ + Morphine | cytosol | - | 1169337.3.2136_56.peg | -
Metronidazole Beta-D-Glucuronide beta-glucuronidase | H2O + Metronidazole Beta-D-Glucuronide => D-glucuronate + Metronidazole | cytosol | - | 1169337.3.2136_56.peg | -
Nisoldipine (M5) Glucuronide beta-glucuronidase | H2O + Nisoldipine (M5) Glucuronide => D-glucuronate + H+ + Nisoldipine (M5) | cytosol | - | 1169337.3.2136_56.peg | -
Norverapamil Glucuronide beta-glucuronidase | H2O + H+ + Norverapamil Glucuronide => D-glucuronate + Norverapamil | cytosol | - | 1169337.3.2136_56.peg | -
beta-glucuronidase reaction product export Norverapamil, periplasmatic | Norverapamil [cytosol] => Norverapamil [periplasm] | several | - | - | -
N-Hydroxylated Phenacetin Glucuronide beta-glucuronidase | N-Hydroxylated Phenacetin Glucuronide + H2O => N-Hydroxylated Phenacetin + D-glucuronate | cytosol | - | 1169337.3.2136_56.peg | -
O-Desmethylepigalantamine Glucuronide beta-glucuronidase | H2O + O-Desmethylepigalantamine Glucuronide => D-glucuronate + O-Desmethylepigalantamine | cytosol | - | 1169337.3.2136_56.peg | -
O-Desmethylgalantamine Glucuronide beta-glucuronidase | H2O + O-Desmethylgalantamine Glucuronide => D-glucuronate + O-Desmethylgalantamine | cytosol | - | 1169337.3.2136_56.peg | -
Etravarine Monohydroxylated Glucuronide (M7) beta-glucuronidase | H2O + Etravarine Monohydroxylated Glucuronide (M7) => D-glucuronate + H+ + Etravarine Monohydroxylated (M1, M2, M3) | cytosol | - | 1169337.3.2136_56.peg | -
Phenobarbital O-Glucuronide beta-glucuronidase | H2O + Phenobarbital O-Glucuronide => D-glucuronate + P-Hydroxyphenobarbital | cytosol | - | 1169337.3.2136_56.peg | -
3-(3-Hydroxyphenyl)Propionate Glucuronide beta-glucuronidase | H2O + 3-(3-Hydroxyphenyl)Propionate Glucuronide => D-glucuronate + p-hydroxyphenylpropionic acid | cytosol | - | 1169337.3.2136_56.peg | -
Phenacetin Glucuronide beta-glucuronidase | H2O + Phenacetin Glucuronide => N-Hydroxylated Phenacetin + D-glucuronate | cytosol | - | 1169337.3.2136_56.peg | -
Probenecid Acyl Beta-D-Glucuronide beta-glucuronidase | H2O + Probenecid Acyl Beta-D-Glucuronide => D-glucuronate + H+ + Probenecid | cytosol | - | 1169337.3.2136_56.peg | -
Prontosil Glucuronide beta-glucuronidase | H2O + Prontosil Glucuronide => D-glucuronate + Prontosil | cytosol | - | 1169337.3.2136_56.peg | -
Propranolol Glucuronide beta-glucuronidase | H2O + Propranolol Glucuronide => D-glucuronate + Propranolol | cytosol | - | 1169337.3.2136_56.peg | -
Paroxetine Mii Glucuronide beta-glucuronidase | H2O + Paroxetine Mii Glucuronide => D-glucuronate + H+ + Paroxetine Mii | cytosol | - | 1169337.3.2136_56.peg | -
Paroxetine Mi Glucuronide beta-glucuronidase | H2O + Paroxetine Mi Glucuronide => D-glucuronate + H+ + Paroxetine Mi | cytosol | - | 1169337.3.2136_56.peg | -
pitavastatin-glucuronide beta-glucuronidase | 2 H2O + pitavastatin-glucuronide => 2 D-glucuronate + 2 H+ + pitavastatin | cytosol | - | 1169337.3.2136_56.peg | -
pravastatin glucuronide beta-glucuronidase | H2O + pravastatin glucuronide => D-glucuronate + pravastatin | cytosol | - | 1169337.3.2136_56.peg | -
Lactam N-Glucuronide Of R406 beta-glucuronidase | H2O + Lactam N-Glucuronide Of R406 => D-glucuronate + H+ + R406 | cytosol | - | 1169337.3.2136_56.peg | -
Glucuronide R529 beta-glucuronidase | H2O + Glucuronide R529 => D-glucuronate + H+ + R529 | cytosol | - | 1169337.3.2136_56.peg | -
Regorafenib-glucuronide beta-glucuronidase | H2O + regorafenib-N-ß-glucuronide => D-glucuronate + H+ + Regorafenib | cytosol | - | 1169337.3.2136_56.peg | -
Repaglinide Acyl-Beta-D-Glucuronide beta-glucuronidase | H2O + Repaglinide Acyl-Beta-D-Glucuronide => D-glucuronate + H+ + Repaglinide | cytosol | - | 1169337.3.2136_56.peg | -
SKF 104557 Carbamyl Glucuronide beta-glucuronidase | H2O + SKF 104557 Carbamyl Glucuronide => CO2 + D-glucuronate + H+ + SKF 104557 (N-Despropyl Ropinirole) | cytosol | - | 1169337.3.2136_56.peg | -
SKF 96990 Glucuronide beta-glucuronidase | H2O + SKF 96990 Glucuronide => D-glucuronate + SKF 96990 | cytosol | - | 1169337.3.2136_56.peg | -
SKF 89124 Glucuronide beta-glucuronidase | H2O + SKF 89124 Glucuronide => D-glucuronate + Hydroxy Ropinirole | cytosol | - | 1169337.3.2136_56.peg | -
rosuvastatin-glucuronide beta-glucuronidase | 2 H2O + rosuvastatin-glucuronide => 2 D-glucuronate + 2 H+ + rosuvastatin | cytosol | - | 1169337.3.2136_56.peg | -
R-6-Hydroxywarfarin Glucuronate beta-glucuronidase | R-6-Hydroxywarfarin Glucuronate + H2O => R-6-Hydroxywarfarin + D-glucuronate + 2 H+ | cytosol | - | 1169337.3.2136_56.peg | -
R-7-Hydroxy Warfarin Glucuronate beta-glucuronidase | R-7-Hydroxy Warfarin Glucuronate + H2O => R-7-Hydroxywarfarin + D-glucuronate + 2 H+ | cytosol | - | 1169337.3.2136_56.peg | -
R-8-Hydroxywarfarin Glucuronate beta-glucuronidase | R-8-Hydroxywarfarin Glucuronate + H2O => R-8-Hydroxywarfarin + D-glucuronate + 2 H+ | cytosol | - | 1169337.3.2136_56.peg | -
SCH 488128 beta-glucuronidase | H2O + SCH 488128 => Ezetimibe + D-glucuronate | cytosol | - | 1169337.3.2136_56.peg | -
SCH 57871 Glucuronide beta-glucuronidase | H2O + SCH 57871 Glucuronide => D-glucuronate + SCH 57871 | cytosol | - | 1169337.3.2136_56.peg | -
Selenate reductase (2-demethylmenaquinone), periplasmatic | 2-Demethylmenaquinol 8 [cytosol] + selenate [periplasm] => 2-Demethylmenaquinone 8 [cytosol] + H2O [periplasm] + selenite [periplasm] | several | - | - | -
Selenate reductase (Menaquinol), periplasmatic | Menaquinol 8 [cytosol] + selenate [periplasm] => H2O [periplasm] + Menaquinone 8 [cytosol] + selenite [periplasm] | several | - | - | -
Nw 1689 Acyl Glucuronide beta-glucuronidase | H2O + Nw 1689 Acyl Glucuronide => D-glucuronate + H+ + Nw 1689 (N-Dealkylated Safinamide) | cytosol | - | 1169337.3.2136_56.peg | -
Sulfathiazole Glucuronide beta-glucuronidase | H2O + Sulfathiazole Glucuronide => D-glucuronate + Sulfathiazole | cytosol | - | 1169337.3.2136_56.peg | -
simvastatin-acyl-glucuronide beta-glucuronidase | H2O + simvastatin-acyl-glucuronide => D-glucuronate + H+ + simvastatin dihydroxy acid form | cytosol | - | 1169337.3.2136_56.peg | -
2-Sulfamoylacetylphenol Glucuronide beta-glucuronidase | H2O + 2-Sulfamoylacetylphenol Glucuronide => D-glucuronate + H+ + 2-Sulfamoylacetylphenol | cytosol | - | 1169337.3.2136_56.peg | -
SN38 glucuronide beta-glucuronidase | H2O + SN38 glucuronide => D-glucuronate + H+ + SN-38 | cytosol | - | 1169337.3.2136_56.peg | -
Sulfinpyrazone Glucuronide beta-glucuronidase | H2O + Sulfinpyrazone Glucuronide => D-glucuronate + Sulfinpyrazone | cytosol | - | 1169337.3.2136_56.peg | -
Sulfinpyrazone Sulfone Glucuronide beta-glucuronidase | H2O + Sulfinpyrazone Sulfone Glucuronide => D-glucuronate + Sulfinpyrazone Sulfone | cytosol | - | 1169337.3.2136_56.peg | -
Sitagliptin M3 (Ether Glucuronide Conjugate Of A Hydroxylated Derivative) beta-glucuronidase | H2O + Sitagliptin M3 (Ether Glucuronide Conjugate Of A Hydroxylated Derivative) => D-glucuronate + Sitagliptin | cytosol | - | 1169337.3.2136_56.peg | -
Sitagliptin M4 (N-Carbomyl Glucuronide Conjugate) beta-glucuronidase | H2O + H+ + Sitagliptin M4 (N-Carbomyl Glucuronide Conjugate) => CO2 + D-glucuronate + Sitagliptin | cytosol | - | 1169337.3.2136_56.peg | -
S-4-Hydroxywarfarin Glucuronate beta-glucuronidase | S-4-Hydroxywarfarin Glucuronate + H2O => S-4-Hydroxywarfarin + D-glucuronate + 2 H+ | cytosol | - | 1169337.3.2136_56.peg | -
S-6-Hydroxywarfarin Glucuronate beta-glucuronidase | S-6-Hydroxywarfarin Glucuronate + H2O => S-6-Hydroxywarfarin + D-glucuronate + 2 H+ | cytosol | - | 1169337.3.2136_56.peg | -
N-(2-Methyl-3-Chlorophenyl)-Anthranilic Acid beta-glucuronidase | H2O + N-(2-Methyl-3-Chlorophenyl)-Anthranilic Acid => D-glucuronate + H+ + Tolfenamic Acid | cytosol | - | 1169337.3.2136_56.peg | -
Troglitazone Glucuronide beta-glucuronidase | H2O + Troglitazone Glucuronide => D-glucuronate + Troglitazone | cytosol | - | 1169337.3.2136_56.peg | -
NAD(P) transhydrogenase, periplasmatic | 2 H+ [periplasm] + NADH [cytosol] + NADP+ [cytosol] => 2 H+ [cytosol] + NAD+ [cytosol] + NADPH [cytosol] | several | 1.6.1.1 | - | -
N-(2-Hydroxymethyl-3-Chlorophenyl)-Anthranilic Acid beta-glucuronidase | H2O + N-(2-Hydroxymethyl-3-Chlorophenyl)-Anthranilic Acid => D-glucuronate + H+ + Tolfenamic Acid 2 | cytosol | - | 1169337.3.2136_56.peg | -
N-(2-Hydroxymethyl-3-Chloro-4-Hydroxyphenyl)-Anthranilic Acid beta-glucuronidase | H2O + N-(2-Hydroxymethyl-3-Chloro-4-Hydroxyphenyl)-Anthranilic Acid => D-glucuronate + H+ + Tolfenamic Acid 2A | cytosol | - | 1169337.3.2136_56.peg | -
N-(2-Formyl-3-Chlorophenyl) Anthranilic Acid beta-glucuronidase | H2O + N-(2-Formyl-3-Chlorophenyl) Anthranilic Acid => D-glucuronate + H+ + Tolfenamic Acid 3 | cytosol | - | 1169337.3.2136_56.peg | -
Tolfenamic Acid M4A beta-glucuronidase | H2O + Tolfenamic Acid M4A => D-glucuronate + H+ + Tolfenamic Acid 1A | cytosol | - | 1169337.3.2136_56.peg | -
N-(2-Methyl-3- Chloro-4-Hydroxyphenyl)-Anthranilic Acid beta-glucuronidase | H2O + N-(2-Methyl-3- Chloro-4-Hydroxyphenyl)-Anthranilic Acid => D-glucuronate + H+ + Tolfenamic Acid 1A | cytosol | - | 1169337.3.2136_56.peg | -
Tolfenamic Acid M5A beta-glucuronidase | H2O + Tolfenamic Acid M5A => D-glucuronate + Tolfenamic Acid 1B | cytosol | - | 1169337.3.2136_56.peg | -
Tolfenamic Acid M5B beta-glucuronidase | H2O + Tolfenamic Acid M5B => D-glucuronate + N-(2-Methyl-3-Chloro-5-Hydroxyphenyl)-Anthranilic Acid | cytosol | - | 1169337.3.2136_56.peg | -
N-(2-Methyl-3-Chloro-5-Hydroxyphenyl)-Anthranilic Acid beta-glucuronidase | H2O + N-(2-Methyl-3-Chloro-5-Hydroxyphenyl)-Anthranilic Acid => D-glucuronate + H+ + Tolfenamic Acid 1B | cytosol | - | 1169337.3.2136_56.peg | -
N-(2-Carboxy-3-Chlorophenyl)-Anthranilic Acid beta-glucuronidase | H2O + N-(2-Carboxy-3-Chlorophenyl)-Anthranilic Acid => D-glucuronate + H+ + Tolfenamic Acid 4 | cytosol | - | 1169337.3.2136_56.peg | -
N-(2-Methyl-3-Chloro-4-Metoxyphenyl)-Anthranilic Acid beta-glucuronidase | H2O + N-(2-Methyl-3-Chloro-4-Metoxyphenyl)-Anthranilic Acid => D-glucuronate + H+ + Tolfenamic Acid 1X | cytosol | - | 1169337.3.2136_56.peg | -
Telmisartan Glucuronide beta-glucuronidase | H2O + Telmisartan Glucuronide => D-glucuronate + H+ + Telmisartan | cytosol | - | 1169337.3.2136_56.peg | -
Tolcapone N-Acetyl Amino Glucuronide beta-glucuronidase | H2O + Tolcapone N-Acetyl Amino Glucuronide => D-glucuronate + Tolcapone N-Acetyl Amino Metabolite | cytosol | - | 1169337.3.2136_56.peg | -
Tolcapone Amine Glucuronide beta-glucuronidase | H2O + Tolcapone Amine Glucuronide => D-glucuronate + Tolcapone Amine Derivative | cytosol | - | 1169337.3.2136_56.peg | -
Tolcapone 3-Beta-D-Glucuronide beta-glucuronidase | H2O + Tolcapone 3-Beta-D-Glucuronide => D-glucuronate + Tolcapone | cytosol | - | 1169337.3.2136_56.peg | -
Tempol 1-O-Glucuronide And 4-O-Glucoside beta-glucuronidase | H2O + Tempol 1-O-Glucuronide And 4-O-Glucoside => D-glucuronate + H+ + Tempol 4-O-Glucoside | cytosol | - | 1169337.3.2136_56.peg | -
Tempol 4-O-Glucuronide beta-glucuronidase | H2O + Tempol 4-O-Glucuronide => D-glucuronate + H+ + Tempol Hydroxylamine | cytosol | - | 1169337.3.2136_56.peg | -
thiomethyl-sulphoxide-acetaminophen-glucuronide beta-glucuronidase | H2O + thiomethyl-sulphoxide-acetaminophen-glucuronide => D-glucuronate + thiomethyl-sulphoxide-conjugate-acetaminophen | cytosol | - | 1169337.3.2136_56.peg | -
Eltrombopag M3 (Glucuronide Conjugate) beta-glucuronidase | 2 S-Adenosyl-L-homocysteine + Eltrombopag M3 (Glucuronide Conjugate) + 4 H+ + 2 NADH => 2 S-Adenosyl-L-methionine + D-glucuronate + 2 NAD+ + Sb-611855 (Intermediate Of M3) | cytosol | - | 1169337.3.2136_56.peg | -
glucuronide-conjugate of 3-methoxy-acetaminophen beta-glucuronidase | S-Adenosyl-L-methionine + glucuronide-conjugate of 3-methoxy-acetaminophen + H2O => 3-methoxy-acetaminophen + S-Adenosyl-L-homocysteine + D-glucuronate + H+ | cytosol | - | 1169337.3.2136_56.peg | -

Genes: 1169337.3.2136_56.peg, 1169337.3.2716_36.peg, 1169337.3.2036_48.peg, 1169337.3.921.peg

Subsystem: Drug metabolism